One subsystem of Lactobacillus plantarum strain TMW 1.708 (Tjmoutinho/Lactobacillus), a genome-scale metabolic model of Lactiplantibacillus plantarum: 6 reactions and 5 genes.
The model file names no subsystems; reactions are grouped by the subsystem or pathway that their identifiers have in BiGG, VMH, KEGG or MetaCyc, so a group may be only a fragment of its pathway.

1. chenodeoxycholoyltaurine amidohydrolase, EC 3.5.1.24, 3.5.1.74
   H2O + Taurochenodeoxycholate <=> Taurine + Chenodiol  (cytosol)
   Genes: 1590_._471_._peg_._1657

2. Taurocholate amidohydrolase, EC 3.5.1.24
   H2O + Taurocholate <=> Taurine + Cholate  (cytosol)
   Genes: 1590_._471_._peg_._1657

3. Glycocholate amidohydrolase, EC 3.5.1.24
   H2O + Glycocholate <=> Glycine + Cholate  (cytosol)
   Genes: 1590_._471_._peg_._1657

4. Glycochenodeoxycholate amidohydrolase, EC 3.5.1.24
   H2O + Glycochenodeoxycholate <=> Glycine + Chenodiol  (cytosol)
   Genes: 1590_._471_._peg_._1657

5. 3alpha,7alpha,12alpha-trihydroxy-5beta-cholanoyl-CoA:propanoyl-CoA C-acyltransferase, EC 2.3.1.176
   Propionyl-CoA + Choloyl-CoA <=> CoA + 3alpha,7alpha,12alpha-Trihydroxy-5beta-24-oxocholestanoyl-CoA  (cytosol)
   Genes: 1590_._471_._peg_._1614 or 1590_._471_._peg_._2314 or 1590_._471_._peg_._2400 or 1590_._471_._peg_._337

6. Propanoyl-CoA:acetyl-CoA C-acyltransferase, EC 2.3.1.176
   Propionyl-CoA + Chenodeoxycholoyl-CoA <=> CoA + 3alpha,7alpha-Dihydroxy-5beta-24-oxocholestanoyl-CoA  (cytosol)
   Genes: 1590_._471_._peg_._1614 or 1590_._471_._peg_._2314 or 1590_._471_._peg_._2400 or 1590_._471_._peg_._337

Genes: 1590_._471_._peg_._1657, 1590_._471_._peg_._1614, 1590_._471_._peg_._2314, 1590_._471_._peg_._2400, 1590_._471_._peg_._337

Subsystem: Primary bile acid biosynthesis